NT5025 (franciscozorrilla/melanie_screen_GEMs): Citric Acid Cycle
Organism: an organism or community that the file does not name
3 reactions and 5 genes.
The model file names no subsystems; reactions are grouped by the subsystem or pathway that their identifiers have in BiGG, VMH, KEGG or MetaCyc, so a group may be only a fragment of its pathway.

- 2-Oxoglutarate + CoA + NAD+ -> CO2 + NADH + Succinyl-CoA in the cytosol. 2-Oxogluterate dehydrogenase (EC 2.3.1.61), no gene assigned.
- Citrate -> Acetate + Oxaloacetate in the cytosol. Citrate lyase (EC 4.1.3.6), encoded by NZ_CP022122_1_605 or (NZ_CP022122_1_1729 and NZ_CP022122_1_605) or (NZ_CP022122_1_605 and NZ_CP022122_1_607) or (NZ_CP022122_1_605 and NZ_CP022122_1_606 and NZ_CP022122_1_607).
- L-Malate + NAD+ <-> H+ + NADH + Oxaloacetate in the cytosol. Malate dehydrogenase (EC 1.1.1.37), encoded by NZ_CP022122_1_880.